Pathway: Folate biosynthesis - Sulfitobacter sp. OXR-159
KEGG pathway sulq00790
Organism: Sulfitobacter sp. OXR-159 (Prokaryotes > Bacteria > Alphaproteobacteria > Sulfitobacter)
The steps and any description are KEGG's general ones. This genome's genes are matched to them by orthology.
Only part of this genome's gene assignments is listed here.
Class: Metabolism > Metabolism of cofactors and vitamins

Reactions
* GTP => 2,5-Diamino-6-(5-phospho-D-ribosylamino)pyrimidin-4(3H)-one. GTP + 4 H2O <=> Formate + 2,5-Diamino-6-(5-phospho-D-ribosylamino)pyrimidin-4(3H)-one + 2 Orthophosphate (R00425, EC 3.5.4.25). Catalysed by 3,4-dihydroxy 2-butanone 4-phosphate synthase / GTP cyclohydrolase II: ribB (T8A63_12350).
* 7,8-Dihydroneopterin 3'-triphosphate => 6-Carboxy-5,6,7,8-tetrahydropterin. 7,8-Dihydroneopterin 3'-triphosphate + H2O <=> 6-Carboxy-5,6,7,8-tetrahydropterin + Acetaldehyde + Triphosphate (R09959, EC 4.1.2.50). Catalysed by 6-pyruvoyltetrahydropterin/6-carboxytetrahydropterin synthase: queD (T8A63_01490).
* 7-Carboxy-7-carbaguanine => 7-Cyano-7-carbaguanine. 2 ATP + Ammonia + 7-Carboxy-7-carbaguanine <=> 2 AMP + 2 Diphosphate + 7-Cyano-7-carbaguanine (R09978, EC 6.3.4.20). Catalysed by 7-cyano-7-deazaguanine synthase: queC (T8A63_01495).
* 7-Cyano-7-carbaguanine => 7-Aminomethyl-7-carbaguanine. 7-Aminomethyl-7-carbaguanine + 2 NADP+ <=> 7-Cyano-7-carbaguanine + 2 NADPH + 2 H+ (R07605, EC 1.7.1.13). Catalysed by 7-cyano-7-deazaguanine reductase: queF (T8A63_01480).
* 7,8-Dihydroneopterin 3'-triphosphate => 6-Pyruvoyltetrahydropterin. 7,8-Dihydroneopterin 3'-triphosphate <=> 6-Pyruvoyltetrahydropterin + Triphosphate (R04286, EC 4.2.3.12). Catalysed by 6-pyruvoyltetrahydropterin/6-carboxytetrahydropterin synthase: queD.
* GTP => (8S)-3',8-Cyclo-7,8-dihydroguanosine 5'-triphosphate. GTP + S-Adenosyl-L-methionine + Reduced acceptor <=> (8S)-3',8-Cyclo-7,8-dihydroguanosine 5'-triphosphate + 5'-Deoxyadenosine + L-Methionine + Acceptor (R09394, EC 4.1.99.22). Catalysed by GTP 3',8-cyclase: moaA (T8A63_05890).
* (8S)-3',8-Cyclo-7,8-dihydroguanosine 5'-triphosphate => Precursor Z. (8S)-3',8-Cyclo-7,8-dihydroguanosine 5'-triphosphate + H2O <=> Precursor Z + Diphosphate (R11372, EC 4.6.1.17). Catalysed by cyclic pyranopterin monophosphate synthase: moaC (T8A63_09905).
* Molybdopterin => Adenylated molybdopterin. ATP + Molybdopterin <=> Diphosphate + Adenylated molybdopterin (R09726, EC 2.7.7.75). Catalysed by molybdopterin adenylyltransferase: moaB (T8A63_03110).

Modules complete in this genome
* PreQ1 biosynthesis, GTP => 7-Aminomethyl-7-deazaguanine (M00988)
